One subsystem of 218538.0 (lanl/friendlyNets), a genome-scale metabolic model of Dialister invisus: 6 reactions and 4 genes.
The model file names no subsystems; reactions are grouped by the subsystem or pathway that their identifiers have in BiGG, VMH, KEGG or MetaCyc, so a group may be only a fragment of its pathway.

reaction | equation | compartment | EC | gene rule | PMID
UDP-N-acetylmuramoyl-L-alanyl-D-glutamyl-L-lysine:alanyl-D-alanine | Ala-Ala + UDP-N-acetylmuramoyl-L-alanyl-gamma-D-glutamyl-L-lysine + ATP -> ADP + Phosphate + H+ + UDPMurAc(oyl-L-Ala-D-gamma-Glu-L-Lys-D-Ala-D-Ala) | cytosol | 6.3.2.10 | MBF1128495.1 | -
UDPMurAc(oyl-L-Ala-D-gamma-Glu-L-Lys-D-Ala-D-Ala):undecaprenyl-phosphate phospho-N-acetylmuramoyl-pentapeptide-transferase | Undecaprenylphosphate + UDPMurAc(oyl-L-Ala-D-gamma-Glu-L-Lys-D-Ala-D-Ala) <-> MurAc(oyl-L-Ala-D-gamma-Glu-L-Lys-D-Ala-D-Ala)-diphospho- undecaprenol + UMP | cytosol | 2.7.8.13 | MBF1128494.1 | -
UDP-N-acetylmuramoyl-L-alanyl-gamma-D-glutamyl-meso-2,6-diaminopimeloyl-D-alanyl-D-alanine:undecaprenyl-phosphate phospho-N-acetylmuramoyl-pentapeptide-transferase | UDP-N-acetylmuramoyl-L-alanyl-D-glutamyl-6-carboxy-L-lysyl-D-alanyl- D-alanine + Undecaprenylphosphate <-> UMP + Undecaprenyl-diphospho-N-acetylmuramoyl-L-alanyl-D-glutamyl-meso-2-6-diaminopimeloyl-D-alanyl-D-alanine | cytosol | 2.7.8.13 | MBF1128494.1 | -
UDP-N-acetyl-D-glucosamine:undecaprenyl-diphospho-N-acetylmuramoyl-L-alanyl-gamma-D-glutamyl-meso-2,6-diaminopimeloyl-D-alanyl-D-alanine 4-beta-N-acetylglucosaminlytransferase | UDP-N-acetylglucosamine + Undecaprenyl-diphospho-N-acetylmuramoyl-L-alanyl-D-glutamyl-meso-2-6-diaminopimeloyl-D-alanyl-D-alanine <-> UDP + Undecaprenyl-diphospho-N-acetylmuramoyl--N-acetylglucosamine-L-ala-D-glu-meso-2-6-diaminopimeloyl-D-ala-D-ala | cytosol | 2.4.1.227 | MBF1128492.1 | -
UDP-N-acetyl-D-glucosamine:N-acetyl-alpha-D-muramyl(oyl-L-Ala-gamma-D-Glu-L-Lys-D-Ala-D-Ala)-diphosphoundecaprenol 4-beta-N-acetylglucosaminlytransferase | UDP-N-acetylglucosamine + MurAc(oyl-L-Ala-D-gamma-Glu-L-Lys-D-Ala-D-Ala)-diphospho- undecaprenol <-> Undecaprenyl-diphospho-N-acetylmuramoyl-(N-acetylglucosamine)-L-alanyl-gamma-D-glutamyl-L-lysyl-D-alanyl-D-alanine + UDP | cytosol | 2.4.1.227 | MBF1128492.1 | -
Undecaprenyl-diphosphate phosphohydrolase | H2O + Bactoprenyl diphosphate -> Phosphate + 2 H+ + Undecaprenylphosphate | cytosol | 3.6.1.27 | MBF1128520.1 | -

Genes: MBF1128492.1, MBF1128494.1, MBF1128495.1, MBF1128520.1

Subsystem: Peptidoglycan biosynthesis